Clostridium_18 (cgj-tang/MAMBO_MCMC_run): D-Glutamine and D-glutamate metabolism
Organism: Clostridium novyi NT
4 reactions and 6 genes.
The model file names no subsystems; reactions are grouped by the subsystem or pathway that their identifiers have in BiGG, VMH, KEGG or MetaCyc, so a group may be only a fragment of its pathway.

reaction | equation | compartment | EC | gene rule | PMID
rxn02286_c0: UDP-N-acetylmuramate:L-alanine ligase (ADP-forming) | ATP + L-Alanine + UDP-MurNAc → ADP + Phosphate + H+ + UDP-N-acetylmuramoyl-L-alanine | cytosol_0 | 6.3.2.8 | fig|386415.7.peg.133 | -
rxn02008_c0: UDP-N-acetylmuramoyl-L-alanine:D-glutamate ligase(ADP-forming) | ATP + D-Glutamate + UDP-N-acetylmuramoyl-L-alanine → ADP + Phosphate + H+ + UDP-N-acetylmuramoyl-L-alanyl-D-glutamate | cytosol_0 | 6.3.2.9 | fig|386415.7.peg.164 | -
rxn00193_c0: glutamate racemase | L-Glutamate ⇌ D-Glutamate | cytosol_0 | 5.1.1.3 | (fig|386415.7.peg.2158) or (fig|386415.7.peg.1057) | -
rxn01157_c0: D glutamate hydro lyase cyclizing 5 oxo D proline forming | D-Glutamate ⇌ H2O + 5-Oxo-D-proline | cytosol_0 | 4.2.1.48 | (fig|386415.7.peg.1805) or (fig|386415.7.peg.1806) | -